Central Metabolism in Alistipes obesi
Subsystem of EMBL GEMs Alistipes obesi, a genome-scale metabolic model of Alistipes obesi. It holds 4 reactions and 5 genes.
The model file names no subsystems; reactions are grouped by the subsystem or pathway that their identifiers have in BiGG, VMH, KEGG or MetaCyc, so a group may be only a fragment of its pathway.

1. Fumarate reductase / succinate dehydrogenase (irreversible) (periplasmic, membrane potential dissipating)
   Menaquinone 8 [cytosol] + Succinate [cytosol] + 2 H+ [periplasm] => Fumarate [cytosol] + 2 H+ [cytosol] + Menaquinol 8 [cytosol]
   Genes: FMF02_RS08060 [WP_019130283_1] and FMF02_RS08055 [WP_019130284_1] and WP_026074867.1

2. Isobutyryl-CoA mutase, EC 5.4.99.13
   Butanoyl-CoA <=> Isobutyryl-CoA  (cytosol)

3. Inositol 2-dehydrogenase, EC 1.1.1.18
   Myo-Inositol + Nicotinamide adenine dinucleotide => H+ + Nicotinamide adenine dinucleotide - reduced + 2-Inosose  (cytosol)
   Genes: WP_019131416.1

4. Pyruvate,phosphate dikinase., EC 2.7.9.1
   ATP + Phosphate + Pyruvate => AMP + H+ + Phosphoenolpyruvate + Diphosphate  (cytosol)
   Genes: ppdK [WP_019131154_1]

Genes: FMF02_RS08060, FMF02_RS08055, WP_026074867.1, WP_019131416.1, ppdK